ecModel (SysBioChalmers/EnzymeConstrained_humanModels): Drug metabolism (part 3 of 4)
Organism: Homo sapiens
541 reactions and 61 genes.

259. oxidation of 3-alpha-iso-pravastatin to 7-hydroxy-3-alpha-iso-pravastatin in hepatocytes (No1) (7HPVShcNo1)
   H+ [endoplasmic reticulum] + NADPH [endoplasmic reticulum] + O2 [endoplasmic reticulum] + 3-alpha-iso-pravastatin [endoplasmic reticulum] + 2.1786e-05 prot_P08684 [extracellular] => H2O [endoplasmic reticulum] + NADP+ [endoplasmic reticulum] + 7-hydroxy-3-alpha-iso-pravastatin [endoplasmic reticulum]
   Genes: CYP3A4

260. conversion of 2-hydroxy-atorvastatin-lactone to its acid form in hepatocytes (No1) (2HATVACIDhcNo1)
   H2O [cytosol] + 2-hydroxy-atorvastatin-lactone / ortho-hydroxy-atorvastatin lactone [cytosol] + 2.2011e-08 prot_Q15166 [extracellular] => H+ [cytosol] + 2-hydroxy-atorvastatin-acid / ortho-hydroxy-atorvastatin acid [cytosol]
   Genes: PON3

261. efflux of 2-hydroxy-atorvastatin-acid into bile (arm) (arm_2HATVACIDteb)
   ATP + H2O + 2-hydroxy-atorvastatin-acid / ortho-hydroxy-atorvastatin acid => pmet_2HATVACIDteb  (cytosol)
   Genes: ABCC2 or ABCB1

262. efflux of 2-hydroxy-atorvastatin-acid into bile (No1) (2HATVACIDtebNo1)
   9.4162e-05 prot_Q92887 [extracellular] + pmet_2HATVACIDteb [cytosol] => ADP [cytosol] + H+ [cytosol] + Pi [cytosol] + 2-hydroxy-atorvastatin-acid / ortho-hydroxy-atorvastatin acid [extracellular]
   Genes: ABCC2

263. efflux of 2-hydroxy-atorvastatin-acid into bile (No2) (2HATVACIDtebNo2)
   9.4162e-05 prot_P08183 [extracellular] + pmet_2HATVACIDteb [cytosol] => ADP [cytosol] + H+ [cytosol] + Pi [cytosol] + 2-hydroxy-atorvastatin-acid / ortho-hydroxy-atorvastatin acid [extracellular]
   Genes: ABCB1

264. efflux of 2-hydroxy-atorvastatin-lactone into bile (arm) (arm_2HATVLACteb)
   ATP + H2O + 2-hydroxy-atorvastatin-lactone / ortho-hydroxy-atorvastatin lactone => pmet_2HATVLACteb  (cytosol)
   Genes: ABCC2 or ABCB1

265. efflux of 2-hydroxy-atorvastatin-lactone into bile (No1) (2HATVLACtebNo1)
   9.4162e-05 prot_Q92887 [extracellular] + pmet_2HATVLACteb [cytosol] => ADP [cytosol] + H+ [cytosol] + Pi [cytosol] + 2-hydroxy-atorvastatin-lactone / ortho-hydroxy-atorvastatin lactone [extracellular]
   Genes: ABCC2

266. efflux of 2-hydroxy-atorvastatin-lactone into bile (No2) (2HATVLACtebNo2)
   9.4162e-05 prot_P08183 [extracellular] + pmet_2HATVLACteb [cytosol] => ADP [cytosol] + H+ [cytosol] + Pi [cytosol] + 2-hydroxy-atorvastatin-lactone / ortho-hydroxy-atorvastatin lactone [extracellular]
   Genes: ABCB1

267. efflux of 3-S-hydroxy-pravastatin-tetranor into bile (3HPVSTETteb)
   ATP [cytosol] + H2O [cytosol] + 3'-S-hydroxy-pravastatin-tetranor [cytosol] => ADP [cytosol] + H+ [cytosol] + Pi [cytosol] + 3'-S-hydroxy-pravastatin-tetranor [extracellular]
   Genes: ABCC2 or ABCB11 or ABCG2 or ENSG00000276582

268. exit of 3-S-hydroxy-pravastatin-tetranor into hepatic vein (reversible) (3HPVSTETtev_REV)
   3'-S-hydroxy-pravastatin-tetranor [extracellular] => 3'-S-hydroxy-pravastatin-tetranor [cytosol]

269. exit of 3-S-hydroxy-pravastatin-tetranor into hepatic vein (3HPVSTETtev)
   3'-S-hydroxy-pravastatin-tetranor [cytosol] => 3'-S-hydroxy-pravastatin-tetranor [extracellular]

270. formation of 3-methoxy-acetaminophen in hepatocytes (3MEACMPhc)
   SAM + 3-hydroxy-acetaminophen => H+ + SAH + 3-methoxy-acetaminophen  (cytosol)

271. 3MEACMPitr
   3-methoxy-acetaminophen [cytosol] => 3-methoxy-acetaminophen [endoplasmic reticulum]

272. 3MEACMPitr (reversible) (3MEACMPitr_REV)
   3-methoxy-acetaminophen [endoplasmic reticulum] => 3-methoxy-acetaminophen [cytosol]

273. glucuronidation of 3-methoxy-acetaminophen in hepatocytes (arm) (arm_GLC3MEACPhr)
   SAH + UDP-glucuronate + 3-methoxy-acetaminophen => pmet_GLC3MEACPhr  (endoplasmic reticulum)
   Genes: UGT1A6 or UGT1A9 or UGT1A1

274. glucuronidation of 3-methoxy-acetaminophen in hepatocytes (No1) (GLC3MEACPhrNo1)
   1.9399e-07 prot_P19224 [extracellular] + pmet_GLC3MEACPhr [endoplasmic reticulum] => SAM [endoplasmic reticulum] + UDP [endoplasmic reticulum] + glucuronide-conjugate of 3-methoxy-acetaminophen [endoplasmic reticulum]
   Genes: UGT1A6

275. glucuronidation of 3-methoxy-acetaminophen in hepatocytes (No2) (GLC3MEACPhrNo2)
   1.9399e-07 prot_O60656 [extracellular] + pmet_GLC3MEACPhr [endoplasmic reticulum] => SAM [endoplasmic reticulum] + UDP [endoplasmic reticulum] + glucuronide-conjugate of 3-methoxy-acetaminophen [endoplasmic reticulum]
   Genes: UGT1A9

276. glucuronidation of 3-methoxy-acetaminophen in hepatocytes (No3) (GLC3MEACPhrNo3)
   1.9399e-07 prot_P22309 [extracellular] + pmet_GLC3MEACPhr [endoplasmic reticulum] => SAM [endoplasmic reticulum] + UDP [endoplasmic reticulum] + glucuronide-conjugate of 3-methoxy-acetaminophen [endoplasmic reticulum]
   Genes: UGT1A1

277. efflux of 3-keto-5,6,-dihydroxy-pravastatin into bile (56DHPVSteb)
   ATP [cytosol] + H2O [cytosol] + 3-keto-5,6,-dihydroxy-pravastatin [cytosol] => ADP [cytosol] + H+ [cytosol] + Pi [cytosol] + 3-keto-5,6,-dihydroxy-pravastatin [extracellular]
   Genes: ABCC2 or ABCB11 or ABCG2 or ENSG00000276582

278. exit of 3-keto-5,6,-dihydroxy-pravastatin into hepatic vein (reversible) (56DHPVStev_REV)
   3-keto-5,6,-dihydroxy-pravastatin [extracellular] => 3-keto-5,6,-dihydroxy-pravastatin [cytosol]

279. exit of 3-keto-5,6,-dihydroxy-pravastatin into hepatic vein (56DHPVStev)
   3-keto-5,6,-dihydroxy-pravastatin [cytosol] => 3-keto-5,6,-dihydroxy-pravastatin [extracellular]

280. efflux of 5,6-epoxy-3-alpha-iso-pravastatin into bile (56EPPVSteb)
   ATP [cytosol] + H2O [cytosol] + 5,6-epoxy-3-alpha-iso-pravastatin [cytosol] => ADP [cytosol] + H+ [cytosol] + Pi [cytosol] + 5,6-epoxy-3-alpha-iso-pravastatin [extracellular]
   Genes: ABCC2 or ABCB11 or ABCG2 or ENSG00000276582

281. exit of 5,6-epoxy-3-alpha-iso-pravastatin into hepatic vein (reversible) (56EPPVStev_REV)
   5,6-epoxy-3-alpha-iso-pravastatin [extracellular] => 5,6-epoxy-3-alpha-iso-pravastatin [cytosol]

282. exit of 5,6-epoxy-3-alpha-iso-pravastatin into hepatic vein (56EPPVStev)
   5,6-epoxy-3-alpha-iso-pravastatin [cytosol] => 5,6-epoxy-3-alpha-iso-pravastatin [extracellular]

283. efflux of 7-hydroxy-3-alpha-iso-pravastatin into bile (7HPVSteb)
   ATP [cytosol] + H2O [cytosol] + 7-hydroxy-3-alpha-iso-pravastatin [cytosol] => ADP [cytosol] + H+ [cytosol] + Pi [cytosol] + 7-hydroxy-3-alpha-iso-pravastatin [extracellular]
   Genes: ABCC2 or ABCB11 or ABCG2 or ENSG00000276582

284. exit of 7-hydroxy-3-alpha-iso-pravastatin into hepatic vein (reversible) (7HPVStev_REV)
   7-hydroxy-3-alpha-iso-pravastatin [extracellular] => 7-hydroxy-3-alpha-iso-pravastatin [cytosol]

285. exit of 7-hydroxy-3-alpha-iso-pravastatin into hepatic vein (7HPVStev)
   7-hydroxy-3-alpha-iso-pravastatin [cytosol] => 7-hydroxy-3-alpha-iso-pravastatin [extracellular]

286. efflux of acetaminophen-glutathione-conjugate from enterocytes into portal blood (ACMPGLUTtep)
   ATP [cytosol] + H2O [cytosol] + acetaminophen-glutathione-conjugate [cytosol] => ADP [cytosol] + H+ [cytosol] + Pi [cytosol] + acetaminophen-glutathione-conjugate [extracellular]
   Genes: ABCC3

287. uptake of acetaminophen-glutathione-conjugate by the hepatocytes (ACMPGLUTthc)
   ATP [cytosol] + H2O [cytosol] + acetaminophen-glutathione-conjugate [extracellular] => ADP [cytosol] + H+ [cytosol] + Pi [cytosol] + acetaminophen-glutathione-conjugate [cytosol]
   Genes: ABCC3

288. efflux of acetaminophen-glucuronide-conjugate from enterocytes into portal blood (ACMPGLUtep)
   ATP [cytosol] + H2O [cytosol] + Acetaminophen glucuronide [cytosol] => ADP [cytosol] + H+ [cytosol] + Pi [cytosol] + Acetaminophen glucuronide [extracellular]
   Genes: ABCC3

289. uptake of acetaminophen-glucuronide-conjugate by the hepatocytes (ACMPGLUthc)
   ATP [cytosol] + H2O [cytosol] + Acetaminophen glucuronide [extracellular] => ADP [cytosol] + H+ [cytosol] + Pi [cytosol] + Acetaminophen glucuronide [cytosol]
   Genes: ABCC3

290. uptake of acetaminophen by the hepatocytes (ACMPthc)
   ATP [cytosol] + H2O [cytosol] + acetaminophen/paracetamol [extracellular] => ADP [cytosol] + H+ [cytosol] + Pi [cytosol] + acetaminophen/paracetamol [cytosol]
   Genes: ABCC3

291. ACMPitr
   acetaminophen/paracetamol [cytosol] => acetaminophen/paracetamol [endoplasmic reticulum]

292. ACMPitr (reversible) (ACMPitr_REV)
   acetaminophen/paracetamol [endoplasmic reticulum] => acetaminophen/paracetamol [cytosol]

293. efflux of acetaminophen by P-gp from the enterocytes into lumen (No1) (ACMPtuNo1)
   ATP [cytosol] + H2O [cytosol] + acetaminophen/paracetamol [cytosol] + 9.4162e-05 prot_P08183 [extracellular] => ADP [cytosol] + H+ [cytosol] + Pi [cytosol] + acetaminophen/paracetamol [extracellular]
   Genes: ABCB1

294. sulphation of acetaminophen in hepatocytes (No1) (ACMPShcNo1)
   PAPS [cytosol] + acetaminophen/paracetamol [cytosol] + 0.0022401 prot_P50225 [extracellular] => H+ [cytosol] + PAP [cytosol] + sulphate-conjugate-acetaminophen [cytosol]
   Genes: SULT1A1

295. efflux of acetaminophen-sulphate into hepatic vein (SULPACMPtev)
   ATP [cytosol] + H2O [cytosol] + sulphate-conjugate-acetaminophen [cytosol] => ADP [cytosol] + H+ [cytosol] + Pi [cytosol] + sulphate-conjugate-acetaminophen [extracellular]
   Genes: ABCC3 or ABCC4

296. oxidation of acetaminophen to 3-OH-acetaminophen in hepatocytes (arm) (arm_3OHACMPhr)
   H+ + NADPH + O2 + acetaminophen/paracetamol => pmet_3OHACMPhr  (endoplasmic reticulum)
   Genes: CYP2E1 or CYP2A6

297. oxidation of acetaminophen to 3-OH-acetaminophen in hepatocytes (No1) (3OHACMPhrNo1)
   1.177e-05 prot_P05181 [extracellular] + pmet_3OHACMPhr [endoplasmic reticulum] => H2O [endoplasmic reticulum] + NADP+ [endoplasmic reticulum] + 3-hydroxy-acetaminophen [endoplasmic reticulum]
   Genes: CYP2E1

298. 3OHACMPitr (reversible) (3OHACMPitr_REV)
   3-hydroxy-acetaminophen [endoplasmic reticulum] => 3-hydroxy-acetaminophen [cytosol]

299. 3OHACMPitr
   3-hydroxy-acetaminophen [cytosol] => 3-hydroxy-acetaminophen [endoplasmic reticulum]

300. oxidation of acetaminophen to 3-OH-acetaminophen in hepatocytes (No2) (3OHACMPhrNo2)
   1.177e-05 prot_P11509 [extracellular] + pmet_3OHACMPhr [endoplasmic reticulum] => H2O [endoplasmic reticulum] + NADP+ [endoplasmic reticulum] + 3-hydroxy-acetaminophen [endoplasmic reticulum]
   Genes: CYP2A6

301. glucuronidation of acetaminophen in hepatocytes (arm) (arm_ACMPGLUChr)
   UDP-glucuronate + acetaminophen/paracetamol => pmet_ACMPGLUChr  (endoplasmic reticulum)
   Genes: UGT1A6 or UGT1A9 or UGT1A1

302. glucuronidation of acetaminophen in hepatocytes (No1) (ACMPGLUChrNo1)
   1.9399e-07 prot_P19224 [extracellular] + pmet_ACMPGLUChr [endoplasmic reticulum] => H+ [endoplasmic reticulum] + UDP [endoplasmic reticulum] + Acetaminophen glucuronide [endoplasmic reticulum]
   Genes: UGT1A6

303. glucuronidation of acetaminophen in hepatocytes (No2) (ACMPGLUChrNo2)
   1.9399e-07 prot_O60656 [extracellular] + pmet_ACMPGLUChr [endoplasmic reticulum] => H+ [endoplasmic reticulum] + UDP [endoplasmic reticulum] + Acetaminophen glucuronide [endoplasmic reticulum]
   Genes: UGT1A9

304. glucuronidation of acetaminophen in hepatocytes (No3) (ACMPGLUChrNo3)
   1.9399e-07 prot_P22309 [extracellular] + pmet_ACMPGLUChr [endoplasmic reticulum] => H+ [endoplasmic reticulum] + UDP [endoplasmic reticulum] + Acetaminophen glucuronide [endoplasmic reticulum]
   Genes: UGT1A1

305. uptake of allopurinol by the enterocytes (ALLOP1tu)
   Na+ [extracellular] + allopurinol [extracellular] => Na+ [cytosol] + allopurinol [cytosol]
   Genes: SLC28A2 or SLC28A1 or SLC28A3

306. uptake of allopurinol by the hepatocytes (reversible) (ALLOPtepvb_REV)
   allopurinol [cytosol] => allopurinol [extracellular]
   Genes: SLC22A7

307. uptake of allopurinol by the hepatocytes (ALLOPtepvb)
   allopurinol [extracellular] => allopurinol [cytosol]
   Genes: SLC22A7

308. oxidation of allopurinol to oxypurinol in hepatocytes (arm) (arm_ALLOPOXDhep)
   H2O + O2 + allopurinol => pmet_ALLOPOXDhep  (cytosol)
   Genes: AOX1 or XDH

309. oxidation of allopurinol to oxypurinol in hepatocytes (No1) (ALLOPOXDhepNo1)
   9.2593e-06 prot_Q06278 [extracellular] + pmet_ALLOPOXDhep [cytosol] => H2O2 [cytosol] + oxypurinol [cytosol]
   Genes: AOX1

310. uptake of oxypurinol by hepatocytes (reversible) (OXYPthc_REV)
   oxypurinol [cytosol] => oxypurinol [extracellular]
   Genes: SLC22A7

311. uptake of oxypurinol by hepatocytes (OXYPthc)
   oxypurinol [extracellular] => oxypurinol [cytosol]
   Genes: SLC22A7

312. oxidation of allopurinol to oxypurinol in hepatocytes (No2) (ALLOPOXDhepNo2)
   9.2593e-06 prot_P47989 [extracellular] + pmet_ALLOPOXDhep [cytosol] => H2O2 [cytosol] + oxypurinol [cytosol]
   Genes: XDH

313. exit of cerivastatin-M1 into hepatic vein (CRVS1tev)
   cerivastatin-M1 [cytosol] => cerivastatin-M1 [extracellular]

314. exit of cerivastatin-M1 into hepatic vein (reversible) (CRVS1tev_REV)
   cerivastatin-M1 [extracellular] => cerivastatin-M1 [cytosol]

315. efflux of cerivastatin-M1 into bile (CRVSM1teb)
   ATP [cytosol] + H2O [cytosol] + cerivastatin-M1 [cytosol] => ADP [cytosol] + H+ [cytosol] + Pi [cytosol] + cerivastatin-M1 [extracellular]
   Genes: ABCG2

316. efflux of cerivastatin-M23 into bile (CRVSM23teb)
   ATP [cytosol] + H2O [cytosol] + cerivastatin-M23 [cytosol] => ADP [cytosol] + H+ [cytosol] + Pi [cytosol] + cerivastatin-M23 [extracellular]
   Genes: ABCG2

317. exit of cerivastatin-M23 into hepatic vein (reversible) (CRVSM23tev_REV)
   cerivastatin-M23 [extracellular] => cerivastatin-M23 [cytosol]

318. exit of cerivastatin-M23 into hepatic vein (CRVSM23tev)
   cerivastatin-M23 [cytosol] => cerivastatin-M23 [extracellular]

319. efflux of cerivastatin-M24 into bile (CRVSM24teb)
   ATP [cytosol] + H2O [cytosol] + cerivastatin-M24 [cytosol] => ADP [cytosol] + H+ [cytosol] + Pi [cytosol] + cerivastatin-M24 [extracellular]
   Genes: ABCG2

320. exit of cerivastatin-M24 into hepatic vein (reversible) (CRVSM24tev_REV)
   cerivastatin-M24 [extracellular] => cerivastatin-M24 [cytosol]

321. exit of cerivastatin-M24 into hepatic vein (CRVSM24tev)
   cerivastatin-M24 [cytosol] => cerivastatin-M24 [extracellular]

322. uptake of cyclosporine by the enterocytes (CSAtd)
   cyclosporine [extracellular] => cyclosporine [cytosol]

323. CSAitr
   cyclosporine [cytosol] => cyclosporine [endoplasmic reticulum]

324. CSAitr (reversible) (CSAitr_REV)
   cyclosporine [endoplasmic reticulum] => cyclosporine [cytosol]

325. uptake of cyclosporine by the enterocytes (reversible) (CSAtd_REV)
   cyclosporine [cytosol] => cyclosporine [extracellular]

326. efflux of cyclosporine by P-gp from the enterocytes into lumen (No1) (CSAtuNo1)
   ATP [cytosol] + H2O [cytosol] + cyclosporine [cytosol] + 9.4162e-05 prot_P08183 [extracellular] => ADP [cytosol] + H+ [cytosol] + Pi [cytosol] + cyclosporine [extracellular]
   Genes: ABCB1

327. oxidation of cyclosporine to AM1 in hepatocytes (arm) (arm_AM1CSAhr)
   H+ + NADPH + O2 + cyclosporine => pmet_AM1CSAhr  (endoplasmic reticulum)
   Genes: CYP3A5 or CYP3A4

328. oxidation of cyclosporine to AM1 in hepatocytes (No1) (AM1CSAhrNo1)
   2.1786e-05 prot_P20815 [extracellular] + pmet_AM1CSAhr [endoplasmic reticulum] => H2O [endoplasmic reticulum] + NADP+ [endoplasmic reticulum] + AM1 (cyclosporine) [endoplasmic reticulum]
   Genes: CYP3A5

329. alternative pathway for formation of AM19 from AM1 in hepatocytes (arm) (arm_AM19CSALThr)
   H+ + NADPH + O2 + AM1 (cyclosporine) => pmet_AM19CSALThr  (endoplasmic reticulum)
   Genes: CYP3A5 or CYP3A4

330. alternative pathway for formation of AM19 from AM1 in hepatocytes (No1) (AM19CSALThrNo1)
   2.1786e-05 prot_P20815 [extracellular] + pmet_AM19CSALThr [endoplasmic reticulum] => H2O [endoplasmic reticulum] + NADP+ [endoplasmic reticulum] + AM19 (cyclosporine) [endoplasmic reticulum]
   Genes: CYP3A5

331. alternative pathway for formation of AM19 from AM1 in hepatocytes (No2) (AM19CSALThrNo2)
   2.1786e-05 prot_P08684 [extracellular] + pmet_AM19CSALThr [endoplasmic reticulum] => H2O [endoplasmic reticulum] + NADP+ [endoplasmic reticulum] + AM19 (cyclosporine) [endoplasmic reticulum]
   Genes: CYP3A4

332. oxidation of cyclosporine to AM1 in hepatocytes (No2) (AM1CSAhrNo2)
   2.1786e-05 prot_P08684 [extracellular] + pmet_AM1CSAhr [endoplasmic reticulum] => H2O [endoplasmic reticulum] + NADP+ [endoplasmic reticulum] + AM1 (cyclosporine) [endoplasmic reticulum]
   Genes: CYP3A4

333. oxidation of cyclosporine to AM9 in hepatocytes (arm) (arm_AM9CSAhr)
   H+ + NADPH + O2 + cyclosporine => pmet_AM9CSAhr  (endoplasmic reticulum)
   Genes: CYP3A5 or CYP3A4

334. oxidation of cyclosporine to AM9 in hepatocytes (No1) (AM9CSAhrNo1)
   2.1786e-05 prot_P20815 [extracellular] + pmet_AM9CSAhr [endoplasmic reticulum] => H2O [endoplasmic reticulum] + NADP+ [endoplasmic reticulum] + AM9 (cyclosporine) [endoplasmic reticulum]
   Genes: CYP3A5

335. oxidation of cyclosporine to AM9 in hepatocytes (No2) (AM9CSAhrNo2)
   2.1786e-05 prot_P08684 [extracellular] + pmet_AM9CSAhr [endoplasmic reticulum] => H2O [endoplasmic reticulum] + NADP+ [endoplasmic reticulum] + AM9 (cyclosporine) [endoplasmic reticulum]
   Genes: CYP3A4

336. uptake of gliclazide into enterocytes (GLZtd)
   Gliclazide [extracellular] => Gliclazide [cytosol]

337. GLZitr
   Gliclazide [cytosol] => Gliclazide [endoplasmic reticulum]

338. GLZitr (reversible) (GLZitr_REV)
   Gliclazide [endoplasmic reticulum] => Gliclazide [cytosol]

339. uptake of gliclazide into enterocytes (reversible) (GLZtd_REV)
   Gliclazide [cytosol] => Gliclazide [extracellular]

340. oxidation of gliclazide to 6-beta-OH-gliclazide in hepatocytes (arm) (arm_6BHGLZhr)
   H+ + NADPH + O2 + Gliclazide => pmet_6BHGLZhr  (endoplasmic reticulum)
   Genes: CYP2D6 or CYP2C9 or CYP2C8 or CYP2C19 or ENSG00000272532 or ENSG00000275211 or ENSG00000280905 or ENSG00000282966 or ENSG00000283284

341. oxidation of gliclazide to 6-beta-OH-gliclazide in hepatocytes (No1) (6BHGLZhrNo1)
   2.1786e-05 prot_P10635 [extracellular] + pmet_6BHGLZhr [endoplasmic reticulum] => H2O [endoplasmic reticulum] + NADP+ [endoplasmic reticulum] + 6-beta-OH-gliclazide [endoplasmic reticulum]
   Genes: CYP2D6

342. oxidation of gliclazide to 6-beta-OH-gliclazide in hepatocytes (No2) (6BHGLZhrNo2)
   1.177e-05 prot_P11712 [extracellular] + pmet_6BHGLZhr [endoplasmic reticulum] => H2O [endoplasmic reticulum] + NADP+ [endoplasmic reticulum] + 6-beta-OH-gliclazide [endoplasmic reticulum]
   Genes: CYP2C9

343. oxidation of gliclazide to 6-beta-OH-gliclazide in hepatocytes (No3) (6BHGLZhrNo3)
   2.1786e-05 prot_P10632 [extracellular] + pmet_6BHGLZhr [endoplasmic reticulum] => H2O [endoplasmic reticulum] + NADP+ [endoplasmic reticulum] + 6-beta-OH-gliclazide [endoplasmic reticulum]
   Genes: CYP2C8

344. oxidation of gliclazide to 6-beta-OH-gliclazide in hepatocytes (No4) (6BHGLZhrNo4)
   1.177e-05 prot_P33261 [extracellular] + pmet_6BHGLZhr [endoplasmic reticulum] => H2O [endoplasmic reticulum] + NADP+ [endoplasmic reticulum] + 6-beta-OH-gliclazide [endoplasmic reticulum]
   Genes: CYP2C19

345. oxidation of gliclazide to 7-beta-OH-gliclazide in hepatocytes (arm) (arm_7BHGLZhr)
   H+ + NADPH + O2 + Gliclazide => pmet_7BHGLZhr  (endoplasmic reticulum)
   Genes: CYP2C9 or CYP2C8 or CYP2C19

346. oxidation of gliclazide to 7-beta-OH-gliclazide in hepatocytes (No1) (7BHGLZhrNo1)
   1.177e-05 prot_P11712 [extracellular] + pmet_7BHGLZhr [endoplasmic reticulum] => H2O [endoplasmic reticulum] + NADP+ [endoplasmic reticulum] + 7-beta-OH-gliclazide [endoplasmic reticulum]
   Genes: CYP2C9

347. oxidation of gliclazide to 7-beta-OH-gliclazide in hepatocytes (No2) (7BHGLZhrNo2)
   2.1786e-05 prot_P10632 [extracellular] + pmet_7BHGLZhr [endoplasmic reticulum] => H2O [endoplasmic reticulum] + NADP+ [endoplasmic reticulum] + 7-beta-OH-gliclazide [endoplasmic reticulum]
   Genes: CYP2C8

348. oxidation of gliclazide to 7-beta-OH-gliclazide in hepatocytes (No3) (7BHGLZhrNo3)
   1.177e-05 prot_P33261 [extracellular] + pmet_7BHGLZhr [endoplasmic reticulum] => H2O [endoplasmic reticulum] + NADP+ [endoplasmic reticulum] + 7-beta-OH-gliclazide [endoplasmic reticulum]
   Genes: CYP2C19

349. oxidation of gliclazide to methyl-hydroxy-gliclazide in hepatocytes (arm) (arm_MHGLZhr)
   H+ + NADPH + O2 + Gliclazide => pmet_MHGLZhr  (endoplasmic reticulum)
   Genes: CYP2C18 or CYP2C9 or CYP2C19

350. oxidation of gliclazide to methyl-hydroxy-gliclazide in hepatocytes (No1) (MHGLZhrNo1)
   2.1786e-05 prot_P33260 [extracellular] + pmet_MHGLZhr [endoplasmic reticulum] => H2O [endoplasmic reticulum] + NADP+ [endoplasmic reticulum] + Methyl-hydroxy-gliclazide [endoplasmic reticulum]
   Genes: CYP2C18

351. oxidation of gliclazide to methyl-hydroxy-gliclazide in hepatocytes (No2) (MHGLZhrNo2)
   1.177e-05 prot_P11712 [extracellular] + pmet_MHGLZhr [endoplasmic reticulum] => H2O [endoplasmic reticulum] + NADP+ [endoplasmic reticulum] + Methyl-hydroxy-gliclazide [endoplasmic reticulum]
   Genes: CYP2C9

352. oxidation of gliclazide to methyl-hydroxy-gliclazide in hepatocytes (No3) (MHGLZhrNo3)
   1.177e-05 prot_P33261 [extracellular] + pmet_MHGLZhr [endoplasmic reticulum] => H2O [endoplasmic reticulum] + NADP+ [endoplasmic reticulum] + Methyl-hydroxy-gliclazide [endoplasmic reticulum]
   Genes: CYP2C19

353. uptake of ibuprofen-R into hepatocytes (IBUP_Rtdhep)
   urate [cytosol] + ibuprofen-R [extracellular] => urate [extracellular] + ibuprofen-R [cytosol]

354. IBUP Ritr (IBUP_Ritr)
   ibuprofen-R [cytosol] => ibuprofen-R [endoplasmic reticulum]

355. IBUP_Ritr (reversible) (IBUP_Ritr_REV)
   ibuprofen-R [endoplasmic reticulum] => ibuprofen-R [cytosol]

356. uptake of ibuprofen-R into hepatocytes (reversible) (IBUP_Rtdhep_REV)
   urate [extracellular] + ibuprofen-R [cytosol] => urate [cytosol] + ibuprofen-R [extracellular]

357. thioesterification of ibuprofen_R in hepatocytes (No1) (IBUP_RASCL1hepNo1)
   ATP [cytosol] + CoA [cytosol] + ibuprofen-R [cytosol] + 0.0095785 prot_P33121 [extracellular] => AMP [cytosol] + PPi [cytosol] + ibuprofen-CoA-R form [cytosol]
   Genes: ACSL1

358. chiral conversion of R to S form of iburpofen in hepatocytes (No1) (IBUP_RshepNo1)
   ibuprofen-CoA-R form [cytosol] + 4.5612e-06 prot_Q9UHK6 [extracellular] => ibuprofen-CoA-S form [cytosol]
   Genes: AMACR

359. hydrolysis of ibuprofen-CoA in hepatocytes (arm) (arm_IBUP_SACOT2)
   H2O + ibuprofen-CoA-S form => pmet_IBUP_SACOT2  (cytosol)
   Genes: ACOT8 or ACOT2 or ACOT11 or ACOT4

360. hydrolysis of ibuprofen-CoA in hepatocytes (No1) (IBUP_SACOT2No1)
   1.5964e-07 prot_O14734 [extracellular] + pmet_IBUP_SACOT2 [cytosol] => CoA [cytosol] + H+ [cytosol] + ibuprofen-S [cytosol]
   Genes: ACOT8

361. IBUP Sitr (IBUP_Sitr)
   ibuprofen-S [cytosol] => ibuprofen-S [endoplasmic reticulum]

362. IBUP_Sitr (reversible) (IBUP_Sitr_REV)
   ibuprofen-S [endoplasmic reticulum] => ibuprofen-S [cytosol]

363. glucuronidation of ibuprofen in hepatocytes (arm) (arm_IBUPGT_HEP)
   UDP-glucuronate + ibuprofen-S => pmet_IBUPGT_HEP  (endoplasmic reticulum)
   Genes: UGT2B7 or UGT1A9 or UGT1A3

364. glucuronidation of ibuprofen in hepatocytes (No1) (IBUPGT_HEPNo1)
   1.9399e-07 prot_P16662 [extracellular] + pmet_IBUPGT_HEP [endoplasmic reticulum] => UDP [endoplasmic reticulum] + ibuprofen acyl glucuronide [endoplasmic reticulum]
   Genes: UGT2B7

365. glucuronidation of ibuprofen in hepatocytes (No2) (IBUPGT_HEPNo2)
   1.9399e-07 prot_O60656 [extracellular] + pmet_IBUPGT_HEP [endoplasmic reticulum] => UDP [endoplasmic reticulum] + ibuprofen acyl glucuronide [endoplasmic reticulum]
   Genes: UGT1A9

366. glucuronidation of ibuprofen in hepatocytes (No3) (IBUPGT_HEPNo3)
   1.9399e-07 prot_P35503 [extracellular] + pmet_IBUPGT_HEP [endoplasmic reticulum] => UDP [endoplasmic reticulum] + ibuprofen acyl glucuronide [endoplasmic reticulum]
   Genes: UGT1A3

367. oxidation of S-ibuprofen to 1-hydroxy ibuprofen (No1) (IBUP_SCYP1hepNo1)
   H+ [endoplasmic reticulum] + NADPH [endoplasmic reticulum] + O2 [endoplasmic reticulum] + ibuprofen-S [endoplasmic reticulum] + 1.177e-05 prot_P11712 [extracellular] => H2O [endoplasmic reticulum] + NADP+ [endoplasmic reticulum] + 1-hydroxy S-ibuprofen [endoplasmic reticulum]
   Genes: CYP2C9

368. glucuronidation of 1-hydroxy ibuprofen (arm) (arm_1HIBUP_SGLUhep)
   UDP-glucuronate + 1-hydroxy S-ibuprofen => pmet_1HIBUP_SGLUhep  (endoplasmic reticulum)
   Genes: UGT2B7 or UGT1A9 or UGT1A3

369. glucuronidation of 1-hydroxy ibuprofen (No1) (1HIBUP_SGLUhepNo1)
   1.9399e-07 prot_P16662 [extracellular] + pmet_1HIBUP_SGLUhep [endoplasmic reticulum] => UDP [endoplasmic reticulum] + 1-hydroxy S-ibuprofen-glucuronide [endoplasmic reticulum]
   Genes: UGT2B7

370. glucuronidation of 1-hydroxy ibuprofen (No2) (1HIBUP_SGLUhepNo2)
   1.9399e-07 prot_O60656 [extracellular] + pmet_1HIBUP_SGLUhep [endoplasmic reticulum] => UDP [endoplasmic reticulum] + 1-hydroxy S-ibuprofen-glucuronide [endoplasmic reticulum]
   Genes: UGT1A9

371. glucuronidation of 1-hydroxy ibuprofen (No3) (1HIBUP_SGLUhepNo3)
   1.9399e-07 prot_P35503 [extracellular] + pmet_1HIBUP_SGLUhep [endoplasmic reticulum] => UDP [endoplasmic reticulum] + 1-hydroxy S-ibuprofen-glucuronide [endoplasmic reticulum]
   Genes: UGT1A3

372. oxidation of S-ibuprofen to 2-hydroxy-ibuprofen in heaptocytes (arm) (arm_IBUP_SCYP2hep)
   H+ + NADPH + O2 + ibuprofen-S => pmet_IBUP_SCYP2hep  (endoplasmic reticulum)
   Genes: CYP2C9 or CYP2C8 or CYP3A4 or CYP2C19

373. oxidation of S-ibuprofen to 2-hydroxy-ibuprofen in heaptocytes (No1) (IBUP_SCYP2hepNo1)
   1.177e-05 prot_P11712 [extracellular] + pmet_IBUP_SCYP2hep [endoplasmic reticulum] => H2O [endoplasmic reticulum] + NADP+ [endoplasmic reticulum] + 2-hydroxy-S-ibuprofen [endoplasmic reticulum]
   Genes: CYP2C9

374. glucuronidation of S-2-hydroxy ibuprofen (arm) (arm_2HIBUP_SGLUhep)
   UDP-glucuronate + 2-hydroxy-S-ibuprofen => pmet_2HIBUP_SGLUhep  (endoplasmic reticulum)
   Genes: UGT2B7 or UGT1A9 or UGT1A3

375. glucuronidation of S-2-hydroxy ibuprofen (No1) (2HIBUP_SGLUhepNo1)
   1.9399e-07 prot_P16662 [extracellular] + pmet_2HIBUP_SGLUhep [endoplasmic reticulum] => UDP [endoplasmic reticulum] + 2-hydroxy S-ibuprofen-glucuronide [endoplasmic reticulum]
   Genes: UGT2B7

376. glucuronidation of S-2-hydroxy ibuprofen (No2) (2HIBUP_SGLUhepNo2)
   1.9399e-07 prot_O60656 [extracellular] + pmet_2HIBUP_SGLUhep [endoplasmic reticulum] => UDP [endoplasmic reticulum] + 2-hydroxy S-ibuprofen-glucuronide [endoplasmic reticulum]
   Genes: UGT1A9

377. glucuronidation of S-2-hydroxy ibuprofen (No3) (2HIBUP_SGLUhepNo3)
   1.9399e-07 prot_P35503 [extracellular] + pmet_2HIBUP_SGLUhep [endoplasmic reticulum] => UDP [endoplasmic reticulum] + 2-hydroxy S-ibuprofen-glucuronide [endoplasmic reticulum]
   Genes: UGT1A3

378. oxidation of S-ibuprofen to 2-hydroxy-ibuprofen in heaptocytes (No2) (IBUP_SCYP2hepNo2)
   2.1786e-05 prot_P10632 [extracellular] + pmet_IBUP_SCYP2hep [endoplasmic reticulum] => H2O [endoplasmic reticulum] + NADP+ [endoplasmic reticulum] + 2-hydroxy-S-ibuprofen [endoplasmic reticulum]
   Genes: CYP2C8

379. oxidation of S-ibuprofen to 2-hydroxy-ibuprofen in heaptocytes (No3) (IBUP_SCYP2hepNo3)
   2.1786e-05 prot_P08684 [extracellular] + pmet_IBUP_SCYP2hep [endoplasmic reticulum] => H2O [endoplasmic reticulum] + NADP+ [endoplasmic reticulum] + 2-hydroxy-S-ibuprofen [endoplasmic reticulum]
   Genes: CYP3A4

380. oxidation of S-ibuprofen to 2-hydroxy-ibuprofen in heaptocytes (No4) (IBUP_SCYP2hepNo4)
   1.177e-05 prot_P33261 [extracellular] + pmet_IBUP_SCYP2hep [endoplasmic reticulum] => H2O [endoplasmic reticulum] + NADP+ [endoplasmic reticulum] + 2-hydroxy-S-ibuprofen [endoplasmic reticulum]
   Genes: CYP2C19

381. oxidation of S-ibuprofen to 3-hydroxy-ibuprofen in heaptocytes (arm) (arm_IBUP_SCYP3hep)
   H+ + NADPH + O2 + ibuprofen-S => pmet_IBUP_SCYP3hep  (endoplasmic reticulum)
   Genes: CYP2C9 or CYP2C8 or CYP3A4 or CYP2C19

382. oxidation of S-ibuprofen to 3-hydroxy-ibuprofen in heaptocytes (No1) (IBUP_SCYP3hepNo1)
   1.177e-05 prot_P11712 [extracellular] + pmet_IBUP_SCYP3hep [endoplasmic reticulum] => H2O [endoplasmic reticulum] + NADP+ [endoplasmic reticulum] + 3-hydroxy S-ibuprofen [endoplasmic reticulum]
   Genes: CYP2C9

383. 3HIBUP Sitr (3HIBUP_Sitr)
   3-hydroxy S-ibuprofen [endoplasmic reticulum] => 3-hydroxy S-ibuprofen [cytosol]

384. 3HIBUP_Sitr (reversible) (3HIBUP_Sitr_REV)
   3-hydroxy S-ibuprofen [cytosol] => 3-hydroxy S-ibuprofen [endoplasmic reticulum]

385. glucuronidation of S-3-hydroxy ibuprofen (arm) (arm_3HIBUP_SGLUhep)
   UDP-glucuronate + 3-hydroxy S-ibuprofen => pmet_3HIBUP_SGLUhep  (endoplasmic reticulum)
   Genes: UGT2B7 or UGT1A9 or UGT1A3

386. glucuronidation of S-3-hydroxy ibuprofen (No1) (3HIBUP_SGLUhepNo1)
   1.9399e-07 prot_P16662 [extracellular] + pmet_3HIBUP_SGLUhep [endoplasmic reticulum] => UDP [endoplasmic reticulum] + 3-hydroxy S-ibuprofen-glucuronide [endoplasmic reticulum]
   Genes: UGT2B7

387. glucuronidation of S-3-hydroxy ibuprofen (No2) (3HIBUP_SGLUhepNo2)
   1.9399e-07 prot_O60656 [extracellular] + pmet_3HIBUP_SGLUhep [endoplasmic reticulum] => UDP [endoplasmic reticulum] + 3-hydroxy S-ibuprofen-glucuronide [endoplasmic reticulum]
   Genes: UGT1A9

388. glucuronidation of S-3-hydroxy ibuprofen (No3) (3HIBUP_SGLUhepNo3)
   1.9399e-07 prot_P35503 [extracellular] + pmet_3HIBUP_SGLUhep [endoplasmic reticulum] => UDP [endoplasmic reticulum] + 3-hydroxy S-ibuprofen-glucuronide [endoplasmic reticulum]
   Genes: UGT1A3

389. oxidation of S-3-hydroxy ibuprofen to S-carboxy ibuprofen (No1) (IBUP_SCYPCARhepNo1)
   O2 [cytosol] + 3-hydroxy S-ibuprofen [cytosol] + 1.7147e-05 prot_P11712 [extracellular] => H+ [cytosol] + H2O [cytosol] + S-carboxy ibuprofen [cytosol]
   Genes: CYP2C9

390. CARIBUP Sitr (CARIBUP_Sitr)
   S-carboxy ibuprofen [cytosol] => S-carboxy ibuprofen [endoplasmic reticulum]

391. CARIBUP_Sitr (reversible) (CARIBUP_Sitr_REV)
   S-carboxy ibuprofen [endoplasmic reticulum] => S-carboxy ibuprofen [cytosol]

392. glucuronidation of S-carboxy ibuprofen (arm) (arm_CARIBUP_SGLUhep)
   UDP-glucuronate + S-carboxy ibuprofen => pmet_CARIBUP_SGLUhep  (endoplasmic reticulum)
   Genes: UGT2B7 or UGT1A9 or UGT1A3

393. glucuronidation of S-carboxy ibuprofen (No1) (CARIBUP_SGLUhepNo1)
   1.9399e-07 prot_P16662 [extracellular] + pmet_CARIBUP_SGLUhep [endoplasmic reticulum] => UDP [endoplasmic reticulum] + S-carboxy ibuprofen glucuronide [endoplasmic reticulum]
   Genes: UGT2B7

394. glucuronidation of S-carboxy ibuprofen (No2) (CARIBUP_SGLUhepNo2)
   1.9399e-07 prot_O60656 [extracellular] + pmet_CARIBUP_SGLUhep [endoplasmic reticulum] => UDP [endoplasmic reticulum] + S-carboxy ibuprofen glucuronide [endoplasmic reticulum]
   Genes: UGT1A9

395. glucuronidation of S-carboxy ibuprofen (No3) (CARIBUP_SGLUhepNo3)
   1.9399e-07 prot_P35503 [extracellular] + pmet_CARIBUP_SGLUhep [endoplasmic reticulum] => UDP [endoplasmic reticulum] + S-carboxy ibuprofen glucuronide [endoplasmic reticulum]
   Genes: UGT1A3

396. oxidation of S-ibuprofen to 3-hydroxy-ibuprofen in heaptocytes (No2) (IBUP_SCYP3hepNo2)
   2.1786e-05 prot_P10632 [extracellular] + pmet_IBUP_SCYP3hep [endoplasmic reticulum] => H2O [endoplasmic reticulum] + NADP+ [endoplasmic reticulum] + 3-hydroxy S-ibuprofen [endoplasmic reticulum]
   Genes: CYP2C8

397. oxidation of S-ibuprofen to 3-hydroxy-ibuprofen in heaptocytes (No3) (IBUP_SCYP3hepNo3)
   2.1786e-05 prot_P08684 [extracellular] + pmet_IBUP_SCYP3hep [endoplasmic reticulum] => H2O [endoplasmic reticulum] + NADP+ [endoplasmic reticulum] + 3-hydroxy S-ibuprofen [endoplasmic reticulum]
   Genes: CYP3A4

398. oxidation of S-ibuprofen to 3-hydroxy-ibuprofen in heaptocytes (No4) (IBUP_SCYP3hepNo4)
   1.177e-05 prot_P33261 [extracellular] + pmet_IBUP_SCYP3hep [endoplasmic reticulum] => H2O [endoplasmic reticulum] + NADP+ [endoplasmic reticulum] + 3-hydroxy S-ibuprofen [endoplasmic reticulum]
   Genes: CYP2C19

399. hydrolysis of ibuprofen-CoA in hepatocytes (No2) (IBUP_SACOT2No2)
   8.4175e-07 prot_P49753 [extracellular] + pmet_IBUP_SACOT2 [cytosol] => CoA [cytosol] + H+ [cytosol] + ibuprofen-S [cytosol]
   Genes: ACOT2

400. hydrolysis of ibuprofen-CoA in hepatocytes (No3) (IBUP_SACOT2No3)
   1.5964e-07 prot_Q8WXI4 [extracellular] + pmet_IBUP_SACOT2 [cytosol] => CoA [cytosol] + H+ [cytosol] + ibuprofen-S [cytosol]
   Genes: ACOT11

401. hydrolysis of ibuprofen-CoA in hepatocytes (No4) (IBUP_SACOT2No4)
   8.4175e-07 prot_Q8N9L9 [extracellular] + pmet_IBUP_SACOT2 [cytosol] => CoA [cytosol] + H+ [cytosol] + ibuprofen-S [cytosol]
   Genes: ACOT4

402. chiral conversion of R to S form of iburpofen in hepatocytes (reversible) (No1) (IBUP_Rshep_REVNo1)
   ibuprofen-CoA-S form [cytosol] + 4.5612e-06 prot_Q9UHK6 [extracellular] => ibuprofen-CoA-R form [cytosol]
   Genes: AMACR

403. oxidation of R-ibuprofen to 2-hydroxy-ibuprofen in heaptocytes (arm) (arm_IBUP_RCYP2hep)
   H+ + NADPH + O2 + ibuprofen-R => pmet_IBUP_RCYP2hep  (endoplasmic reticulum)
   Genes: CYP2C9 or CYP2C8 or CYP3A4 or CYP2C19

404. oxidation of R-ibuprofen to 2-hydroxy-ibuprofen in heaptocytes (No1) (IBUP_RCYP2hepNo1)
   1.177e-05 prot_P11712 [extracellular] + pmet_IBUP_RCYP2hep [endoplasmic reticulum] => H2O [endoplasmic reticulum] + NADP+ [endoplasmic reticulum] + 2-hydroxy-R-ibuprofen [endoplasmic reticulum]
   Genes: CYP2C9

405. oxidation of R-ibuprofen to 2-hydroxy-ibuprofen in heaptocytes (No2) (IBUP_RCYP2hepNo2)
   2.1786e-05 prot_P10632 [extracellular] + pmet_IBUP_RCYP2hep [endoplasmic reticulum] => H2O [endoplasmic reticulum] + NADP+ [endoplasmic reticulum] + 2-hydroxy-R-ibuprofen [endoplasmic reticulum]
   Genes: CYP2C8